Central Metabolism in an organism or community that the file does not name
Subsystem of NP_bin_55_pep (JianfengLiu1/Biohydrogen_GEMs_iMeta), a genome-scale metabolic model of an organism or community that the file does not name. It holds 3 reactions and 1 gene.
The model file names no subsystems; reactions are grouped by the subsystem or pathway that their identifiers have in BiGG, VMH, KEGG or MetaCyc, so a group may be only a fragment of its pathway.

1. Oxidative decarboxylation of acetolacate chemical
   (S)-2-Acetolactate + H+ + 0.5 O2 → CO2 + Diacetyl + H2O  (cytosol)

2. 3-oxoacid CoA-transferase (Succinyl-CoA: acetoacetate), EC 2.8.3.5
   Acetoacetate + Succinyl-CoA ⇌ Acetoacetyl-CoA + Succinate  (cytosol)

3. Fumarate reductase / succinate dehydrogenase (irreversible) (periplasmic, membrane potential dissipating)
   2 H+ [periplasm] + Menaquinone 8 [cytosol] + Succinate [cytosol] → Fumarate [cytosol] + 2 H+ [cytosol] + Menaquinol 8 [cytosol]
   Genes: NP_bin_55_GM000057